One subsystem of Gut microbiome atlas model msp_0725, a genome-scale metabolic model of Clostridiales bacterium CIM:MAG 491 (metagenomic species pangenome msp_0725): 137 reactions.
The model file names no subsystems; reactions are grouped by the subsystem or pathway that their identifiers have in BiGG, VMH, KEGG or MetaCyc, so a group may be only a fragment of its pathway.

- Cl- [boundary] ⇌ Cl- [cytosol]. t_Cl, no gene assigned.
- Sulfate [boundary] ⇌ Sulfate [cytosol]. t_Sulfate, no gene assigned.
- Cu2+ [boundary] ⇌ Cu2+ [cytosol]. t_Cu2+, no gene assigned.
- Mg [boundary] ⇌ Mg [cytosol]. t_Mg, no gene assigned.
- Ca2+ [boundary] ⇌ Ca2+ [cytosol]. t_Ca2+, no gene assigned.
- NH3 [boundary] ⇌ NH3 [cytosol]. t_NH3, no gene assigned.
- H2O [boundary] ⇌ H2O [cytosol]. t_H2O, no gene assigned.
- Biomass [boundary] ⇌ Biomass [cytosol]. t_Biomass, no gene assigned.
- Butyrate [boundary] ⇌ Butyrate [cytosol]. t_Butyrate, no gene assigned.
- Ethanol [boundary] ⇌ Ethanol [cytosol]. t_Ethanol, no gene assigned.
- Formate [boundary] ⇌ Formate [cytosol]. t_Formate, no gene assigned.
- H2 [boundary] ⇌ H2 [cytosol]. t_H2, no gene assigned.
- L-Lactate [boundary] ⇌ L-Lactate [cytosol]. t_L-Lactate, no gene assigned.
- Nitrite [boundary] ⇌ Nitrite [cytosol]. t_Nitrite, no gene assigned.
- Phosphate [boundary] ⇌ Phosphate [cytosol]. t_Phosphate, no gene assigned.
- Propionate [boundary] ⇌ Propionate [cytosol]. t_Propionate, no gene assigned.
- O2 [boundary] ⇌ O2 [cytosol]. t_O2, no gene assigned.
- D-Glucose [boundary] ⇌ D-Glucose [cytosol]. t_D-Glucose, no gene assigned.
- CO2 [boundary] ⇌ CO2 [cytosol]. t_CO2, no gene assigned.
- Acetate [boundary] ⇌ Acetate [cytosol]. t_Acetate, no gene assigned.
- Succinate [boundary] ⇌ Succinate [cytosol]. t_Succinate, no gene assigned.
- H2S [boundary] ⇌ H2S [cytosol]. t_H2S, no gene assigned.
- Fe2+ [boundary] ⇌ Fe2+ [cytosol]. t_Fe2, no gene assigned.
- fe3 [boundary] ⇌ fe3 [cytosol]. t_fe3, no gene assigned.
- Acetaldehyde [boundary] ⇌ Acetaldehyde [cytosol]. t_Acetaldehyde, no gene assigned.
- Adenosine [boundary] ⇌ Adenosine [cytosol]. t_Adenosine, no gene assigned.
- AMP [boundary] ⇌ AMP [cytosol]. t_AMP, no gene assigned.
- Amylotriose [boundary] ⇌ Amylotriose [cytosol]. t_Amylotriose, no gene assigned.
- BIOT [boundary] ⇌ BIOT [cytosol]. t_BIOT, no gene assigned.
- Choline [boundary] ⇌ Choline [cytosol]. t_Choline, no gene assigned.
- Cytidine [boundary] ⇌ Cytidine [cytosol]. t_Cytidine, no gene assigned.
- D-Alanine [boundary] ⇌ D-Alanine [cytosol]. t_DAlanine, no gene assigned.
- Deoxyadenosine [boundary] ⇌ Deoxyadenosine [cytosol]. t_Deoxyadenosine, no gene assigned.
- Deoxycytidine [boundary] ⇌ Deoxycytidine [cytosol]. t_Deoxycytidine, no gene assigned.
- Deoxyguanosine [boundary] ⇌ Deoxyguanosine [cytosol]. t_Deoxyguanosine, no gene assigned.
- Deoxyinosine [boundary] ⇌ Deoxyinosine [cytosol]. t_Deoxyinosine, no gene assigned.
- Deoxyuridine [boundary] ⇌ Deoxyuridine [cytosol]. t_Deoxyuridine, no gene assigned.
- D-Ribose [boundary] ⇌ D-Ribose [cytosol]. t_DRibose, no gene assigned.
- Glycerol [boundary] ⇌ Glycerol [cytosol]. t_Glycerol, no gene assigned.
- GSH [boundary] ⇌ GSH [cytosol]. t_GSH, no gene assigned.
- Guanine [boundary] ⇌ Guanine [cytosol]. t_Guanine, no gene assigned.
- H2S2O3 [boundary] ⇌ H2S2O3 [cytosol]. t_H2S2O3, no gene assigned.
- Heme [boundary] ⇌ Heme [cytosol]. t_Heme, no gene assigned.
- Homocysteine [boundary] ⇌ Homocysteine [cytosol]. t_Homocysteine, no gene assigned.
- HYXN [boundary] ⇌ HYXN [cytosol]. t_HYXN, no gene assigned.
- Inosine [boundary] ⇌ Inosine [cytosol]. t_Inosine, no gene assigned.
- L-Alanine [boundary] ⇌ L-Alanine [cytosol]. t_LAlanine, no gene assigned.
- L-Arginine [boundary] ⇌ L-Arginine [cytosol]. t_LArginine, no gene assigned.
- L-Asparagine [boundary] ⇌ L-Asparagine [cytosol]. t_LAsparagine, no gene assigned.
- L-Aspartate [boundary] ⇌ L-Aspartate [cytosol]. t_LAspartate, no gene assigned.
- L-Cysteine [boundary] ⇌ L-Cysteine [cytosol]. t_LCysteine, no gene assigned.
- L-Glutamate [boundary] ⇌ L-Glutamate [cytosol]. t_LGlutamate, no gene assigned.
- L-Glutamine [boundary] ⇌ L-Glutamine [cytosol]. t_LGlutamine, no gene assigned.
- L-Histidine [boundary] ⇌ L-Histidine [cytosol]. t_LHistidine, no gene assigned.
- L-Inositol [boundary] ⇌ L-Inositol [cytosol]. t_LInositol, no gene assigned.
- L-Isoleucine [boundary] ⇌ L-Isoleucine [cytosol]. t_LIsoleucine, no gene assigned.
- L-Leucine [boundary] ⇌ L-Leucine [cytosol]. t_LLeucine, no gene assigned.
- L-Lysine [boundary] ⇌ L-Lysine [cytosol]. t_LLysine, no gene assigned.
- L-Methionine [boundary] ⇌ L-Methionine [cytosol]. t_LMethionine, no gene assigned.
- L-Phenylalanine [boundary] ⇌ L-Phenylalanine [cytosol]. t_LPhenylalanine, no gene assigned.
- L-Threonine [boundary] ⇌ L-Threonine [cytosol]. t_LThreonine, no gene assigned.
- L-Tryptophan [boundary] ⇌ L-Tryptophan [cytosol]. t_LTryptophan, no gene assigned.
- L-Tyrosine [boundary] ⇌ L-Tyrosine [cytosol]. t_LTyrosine, no gene assigned.
- L-Valine [boundary] ⇌ L-Valine [cytosol]. t_LValine, no gene assigned.
- Maltose [boundary] ⇌ Maltose [cytosol]. t_Maltose, no gene assigned.
- Niacin [boundary] ⇌ Niacin [cytosol]. t_Niacin, no gene assigned.
- Ornithine [boundary] ⇌ Ornithine [cytosol]. t_Ornithine, no gene assigned.
- PPi [boundary] ⇌ PPi [cytosol]. t_PPi, no gene assigned.
- Pyridoxol [boundary] ⇌ Pyridoxol [cytosol]. t_Pyridoxol, no gene assigned.
- XAN [boundary] ⇌ XAN [cytosol]. t_XAN, no gene assigned.
- 1,3-Propanediol [boundary] ⇌ 1,3-Propanediol [cytosol]. t_1,3Propanediol, no gene assigned.
- 5'-Deoxyadenosine [boundary] ⇌ 5'-Deoxyadenosine [cytosol]. t_5Deoxyadenosine, no gene assigned.
- Acetoacetate [boundary] ⇌ Acetoacetate [cytosol]. t_Acetoacetate, no gene assigned.
- Citrate [boundary] ⇌ Citrate [cytosol]. t_Citrate, no gene assigned.
- Cys-Gly [boundary] ⇌ Cys-Gly [cytosol]. t_CysGly, no gene assigned.
- Glycine [boundary] ⇌ Glycine [cytosol]. t_Glycine, no gene assigned.
- Glycolaldehyde [boundary] ⇌ Glycolaldehyde [cytosol]. t_Glycolaldehyde, no gene assigned.
- L-Proline [boundary] ⇌ L-Proline [cytosol]. t_LProline, no gene assigned.
- Maltohexaose [boundary] ⇌ Maltohexaose [cytosol]. t_Maltohexaose, no gene assigned.
- PM [boundary] ⇌ PM [cytosol]. t_PM, no gene assigned.
- Putrescine [boundary] ⇌ Putrescine [cytosol]. t_Putrescine, no gene assigned.
- Pyridoxal [boundary] ⇌ Pyridoxal [cytosol]. t_Pyridoxal, no gene assigned.
- Riboflavin [boundary] ⇌ Riboflavin [cytosol]. t_Riboflavin, no gene assigned.
- Spermidine [boundary] ⇌ Spermidine [cytosol]. t_Spermidine, no gene assigned.
- Thiamin [boundary] ⇌ Thiamin [cytosol]. t_Thiamin, no gene assigned.
- Uracil [boundary] ⇌ Uracil [cytosol]. t_Uracil, no gene assigned.
- Uridine [boundary] ⇌ Uridine [cytosol]. t_Uridine, no gene assigned.
- Mn2+ [boundary] ⇌ Mn2+ [cytosol]. t_Mn2+, no gene assigned.
- Fumarate [boundary] ⇌ Fumarate [cytosol]. t_Fumarate, no gene assigned.
- Oxidized glutathione [boundary] ⇌ Oxidized glutathione [cytosol]. t_Oxidized glutathione, no gene assigned.
- Adenine [boundary] ⇌ Adenine [cytosol]. t_Adenine, no gene assigned.
- Nicotinamide [boundary] ⇌ Nicotinamide [cytosol]. t_Nicotinamide, no gene assigned.
- 4-Hydroxybenzoate [boundary] ⇌ 4-Hydroxybenzoate [cytosol]. t_4-Hydroxybenzoate, no gene assigned.
- Co2+ [boundary] ⇌ Co2+ [cytosol]. t_Co2+, no gene assigned.
- D-Glutamate [boundary] ⇌ D-Glutamate [cytosol]. t_D-Glutamate, no gene assigned.
- Chorismate [boundary] ⇌ Chorismate [cytosol]. t_Chorismate, no gene assigned.
- Folate [boundary] ⇌ Folate [cytosol]. t_Folate, no gene assigned.
- N-Acetyl-D-mannosamine [boundary] ⇌ N-Acetyl-D-mannosamine [cytosol]. t_N-Acetyl-D-mannosamine, no gene assigned.
- Siroheme [boundary] ⇌ Siroheme [cytosol]. t_Siroheme, no gene assigned.
- Menaquinone 7 [boundary] ⇌ Menaquinone 7 [cytosol]. t_Menaquinone 7, no gene assigned.
- NADH [cytosol] + 5 H+ [cytosol] + Menaquinone 7 [cytosol] → NAD [cytosol] + mql7 [cytosol] + 4 H+ [extracellularC]. NADH dehydrogenase (menaquinone-7 & 4 protons) (EC 1.6.5.3), no gene assigned.
- NADH [cytosol] + 3 H+ [cytosol] + Menaquinone 7 [cytosol] → NAD [cytosol] + mql7 [cytosol] + 2 H+ [extracellularC]. NADH dehydrogenase (Menaquinone 7 & 2 protons), no gene assigned.
- 2-Demethylmenaquinone 8 [boundary] ⇌ 2-Demethylmenaquinone 8 [cytosol]. t_2-Demethylmenaquinone 8, no gene assigned.
- NADH [cytosol] + 2-Demethylmenaquinone 8 [cytosol] + H+ [extracellularC] → NAD [cytosol] + 2-Demethylmenaquinol 8 [cytosol]. NADH dehydrogenase (demethylmenaquinone-8 & 3 protons) (periplasm) (EC 1.6.5.3), no gene assigned.
- NADH [cytosol] + 3.8 H+ [cytosol] + 2-Demethylmenaquinone 8 [cytosol] → NAD [cytosol] + 2-Demethylmenaquinol 8 [cytosol] + 2.8 H+ [extracellularC]. NADH dehydrogenase (demethylmenaquinone-8 & 2.8 protons) (EC 1.6.5.3), no gene assigned.
- Menaquinone 8 [boundary] ⇌ Menaquinone 8 [cytosol]. t_Menaquinone 8, no gene assigned.
- NADH [cytosol] + 4 H+ [cytosol] + Menaquinone 8 [cytosol] → NAD [cytosol] + Menaquinol 8 [cytosol] + 3 H+ [extracellularC]. NADH dehydrogenase (menaquinone-8 & 3 protons) (periplasm) (EC 1.6.5.3), no gene assigned.
- NADH [cytosol] + 3 H+ [cytosol] + Menaquinone 8 [cytosol] → NAD [cytosol] + Menaquinol 8 [cytosol] + 2 H+ [extracellularC]. NADH dehydrogenase (menaquinone-8 & 2 protons) (EC 1.6.5.3), no gene assigned.
- Ubiquinone-8 [boundary] ⇌ Ubiquinone-8 [cytosol]. t_Ubiquinone-8, no gene assigned.
- 2-Oxobutyrate [boundary] ⇌ 2-Oxobutyrate [cytosol]. t_2-Oxobutyrate, no gene assigned.
- 3MOP [boundary] ⇌ 3MOP [cytosol]. t_3MOP, no gene assigned.
- Neu5Ac [boundary] ⇌ Neu5Ac [cytosol]. t_Neu5Ac, no gene assigned.
- Glycerol-3-phosphate [boundary] ⇌ Glycerol-3-phosphate [cytosol]. t_Glycerol-3-phosphate, no gene assigned.
- H+ [boundary] ⇌ H+ [cytosol]. t_H+, no gene assigned.
- indol [boundary] ⇌ indol [cytosol]. t_indol, no gene assigned.
- Nicotinamide ribonucleotide [boundary] ⇌ Nicotinamide ribonucleotide [cytosol]. t_Nicotinamide ribonucleotide, no gene assigned.
- PAN [boundary] ⇌ PAN [cytosol]. t_PAN, no gene assigned.
- Pyridoxal phosphate [boundary] ⇌ Pyridoxal phosphate [cytosol]. t_Pyridoxal phosphate, no gene assigned.
- Zn2+ [boundary] ⇌ Zn2+ [cytosol]. t_Zn2+, no gene assigned.
- 1,2-Diacyl-sn-glycerol dioctadecanoyl [boundary] ⇌ 1,2-Diacyl-sn-glycerol dioctadecanoyl [cytosol]. t_1,2-Diacyl-sn-glycerol dioctadecanoyl, no gene assigned.
- meso-2,6-Diaminopimelate [boundary] ⇌ meso-2,6-Diaminopimelate [cytosol]. t_meso-2,6-Diaminopimelate, no gene assigned.
- L-Serine [boundary] ⇌ L-Serine [cytosol]. t_L-Serine, no gene assigned.
- D-Fructose [boundary] ⇌ D-Fructose [cytosol]. t_D-Fructose, no gene assigned.
- D-Mannose [boundary] ⇌ D-Mannose [cytosol]. t_D-Mannose, no gene assigned.
- Oxalate [boundary] ⇌ Oxalate [cytosol]. t_Oxalate, no gene assigned.
- Starch [boundary] ⇌ Starch [cytosol]. t_Starch, no gene assigned.
- octanoate [boundary] ⇌ octanoate [cytosol]. t_octanoate, no gene assigned.
- Amylose [boundary] ⇌ Amylose [cytosol]. t_Amylose, no gene assigned.
- Isovaleric acid [boundary] ⇌ Isovaleric acid [cytosol]. t_Isovaleric_acid, no gene assigned.
- H2O2 [boundary] ⇌ H2O2 [cytosol]. t_H2O2, no gene assigned.
- NO [boundary] ⇌ NO [cytosol]. t_Nitric_oxide, no gene assigned.
- NADH [cytosol] + 4 H+ [cytosol] + Ubiquinone-8 [cytosol] → NAD [cytosol] + Ubiquinol-8 [cytosol] + 3 H+ [extracellularC]. NADH dehydrogenase (ubiquinone-8 & 3 protons) (periplasm) (EC 1.6.5.3), no gene assigned.
- QH2 [cytosol] → Q [cytosol] + 2 H+ [extracellularC]. NADH:ubiquinone oxidoreductase (EC 1.6.5.3, 1.6.99.3), no gene assigned.
- NADH [cytosol] + 5 H+ [cytosol] + Ubiquinone-8 [cytosol] → NAD [cytosol] + Ubiquinol-8 [cytosol] + 4 H+ [extracellularC]. NADH dehydrogenase (ubiquinone-8 & 4 protons) (EC 1.6.5.3), no gene assigned.
- NADH [cytosol] + 5 H+ [cytosol] + methylmenaquinone 7 [cytosol] → NAD [cytosol] + methymenaquinol 7 [cytosol] + 4 H+ [extracellularC]. NADH dehydrogenase (methylmenaquinone-7 & 4 protons) (EC 1.6.5.3), no gene assigned.
- NADH [cytosol] + 4.5 H+ [cytosol] + Ubiquinone-8 [cytosol] → NAD [cytosol] + Ubiquinol-8 [cytosol] + 3.5 H+ [extracellularC]. NADH dehydrogenase (ubiquinone-8 & 3.5 protons) (EC 1.6.5.3), no gene assigned.
- Sulfite [boundary] ⇌ Sulfite [cytosol]. t_Sulfite, no gene assigned.

Subsystem: Transport